pyruvate fermentation to ethanol III in an organism or community that the file does not name
Subsystem of SRR22360824_bin.10 (ParkinsonLab/Chicken_microbiome), a genome-scale metabolic model of an organism or community that the file does not name. It holds 19 reactions and 2 genes.

- NAD + Ethanol ⇌ H+ + Acetaldehyde + NADH in the cytosol. Ethanol:NAD+ oxidoreductase (EC 1.1.1.1), encoded by k141_84490_4782_3652.
- NAD + CoA + Acetaldehyde ⇌ H+ + NADH + Acetyl-CoA in the cytosol. acetaldehyde:NAD+ oxidoreductase (CoA-acetylating) (EC 1.2.1.10), encoded by k141_176568_4918_5790.
- NAD + Glycerol ⇌ H+ + NADH + D-Glyceraldehyde in the cytosol. Glycerol:NAD+ oxidoreductase (EC 1.1.1.1), encoded by k141_84490_4782_3652.
- NAD + CoA + Butanal ⇌ H+ + NADH + Butyryl-CoA in the cytosol. butanal:NAD+ oxidoreductase (CoA-acylating) (EC 1.2.1.10), encoded by k141_176568_4918_5790.
- NAD + Retinol ⇌ H+ + NADH + Retinal in the cytosol. Retinol:NAD+ oxidoreductase (EC 1.1.1.1), encoded by k141_84490_4782_3652.
- H+ + NADH + Propanal ⇌ NAD + Optal in the cytosol. Propane-1,3-diol:NAD+ 1-oxidoreductase (EC 1.1.1.1), encoded by k141_84490_4782_3652.
- NAD + 2-phenylethanol ⇌ H+ + NADH + alpha-Tolualdehyde in the cytosol. Phenylethylalcohol:NAD+ oxidoreductase (EC 1.1.1.1), encoded by k141_84490_4782_3652.
- NAD + Tyrosol ⇌ H+ + NADH + 4-Hydroxyphenylacetaldehyde in the cytosol. 4-Hydroxyphenylethanol:NAD+ oxidoreductase (EC 1.1.1.1), encoded by k141_84490_4782_3652.
- NAD + 5beta-Cholestane-3alpha,7alpha,26-triol ⇌ H+ + NADH + 3alpha,7alpha-Dihydroxy-5beta-cholestan-26-al in the cytosol. rxn03282 (EC 1.1.1.1), encoded by k141_84490_4782_3652.
- NAD + 3,4-Dihydroxyphenylethyleneglycol ⇌ H+ + NADH + 3,4-Dihydroxymandelaldehyde in the cytosol. 3,4-Dihydroxyphenylethyleneglycol:NAD+ oxidoreductase (EC 1.1.1.1), encoded by k141_84490_4782_3652.
- NAD + Isoamyl alcohol ⇌ H+ + NADH + 3-Methylbutanal in the cytosol. 3-Methylbutanol:NAD(P) oxidoreductase (EC 1.1.1.1), encoded by k141_84490_4782_3652.
- NAD + 1-Naphthalenemethanol ⇌ H+ + NADH + 1-Naphthaldehyde in the cytosol. 1-hydroxymethylnaphthalene:NAD+ oxidoreductase (EC 1.1.1.1), encoded by k141_84490_4782_3652.
- NAD + (2-Naphthyl)methanol ⇌ H+ + NADH + 2-Naphthaldehyde in the cytosol. (2-naphthyl)methanol:NAD+ oxidoreductase (EC 1.1.1.1), encoded by k141_84490_4782_3652.
- H+ + NADH + Chloral hydrate → H2O + NAD + Trichloroethanol in the cytosol. Trichloroethanol:NAD+ oxidoreductase (EC 1.1.1.1), encoded by k141_84490_4782_3652.
- H+ + NADH + Aldophosphamide ⇌ NAD + Alcophosphamide in the cytosol. alcophosphamide:NAD+ oxidoreductase (EC 1.1.1.1), encoded by k141_84490_4782_3652.
- NAD + 2-Phenyl-1,3-propanediol monocarbamate ⇌ H+ + NADH + 3-Carbamoyl-2-phenylpropionaldehyde in the cytosol. 2-phenyl-1,3-propanediol monocarbamate:NAD+ oxidoreductase (EC 1.1.1.1), encoded by k141_84490_4782_3652.
- NAD + 4-Hydroxy-5-phenyltetrahydro-1,3-oxazin-2-one ⇌ H+ + NADH + 5-Phenyl-1,3-oxazinane-2,4-dione in the cytosol. 4-hydroxy-5-phenyltetrahydro-1,3-oxazin-2-one:NAD+ oxidoreductase (EC 1.1.1.1), encoded by k141_84490_4782_3652.
- NAD + trans-3-Chloro-2-propene-1-ol ⇌ H+ + NADH + 3-Chloroallyl aldehyde in the cytosol. trans-3-Chloro-2-propene-1-ol:NAD+ oxidoreductase (EC 1.1.1.1), encoded by k141_84490_4782_3652.
- NAD + cis-3-Chloro-2-propene-1-ol ⇌ H+ + NADH + cis-3-Chloroallyl aldehyde in the cytosol. cis-3-Chloro-2-propene-1-ol:NAD+ oxidoreductase (EC 1.1.1.1), encoded by k141_84490_4782_3652.